Cardiolipin Biosynthesis CL(18:1(9Z)/22:5(4Z,7Z,10Z,13Z,16Z)/16:0/20:3(11Z,14Z,17Z)) (SMP0215933, PW217626)

Organism: Homo sapiens
Category: Metabolic

Description:
Cardiolipin (CL) is an important component of the inner mitochondrial membrane where it constitutes about 20% of the total lipid composition. It is essential for the optimal function of numerous enzymes that are involved in mitochondrial energy metabolism (Wikipedia). Cardiolipin biosynthesis occurs mainly in the mitochondria, but there also exists an alternative synthesis route for CDP-diacylglycerol that takes place in the endoplasmic reticulum. This second route may supplement this pathway. All membrane-localized enzymes are coloured dark green in the image. First, dihydroxyacetone phosphate (or glycerone phosphate) from glycolysis is used by the cytosolic enzyme glycerol-3-phosphate dehydrogenase [NAD(+)] to synthesize sn-glycerol 3-phosphate. Second, the mitochondrial outer membrane enzyme glycerol-3-phosphate acyltransferase esterifies an acyl-group to the sn-1 position of sn-glycerol 3-phosphate to form 1-acyl-sn-glycerol 3-phosphate (lysophosphatidic acid or LPA). Third, the enzyme 1-acyl-sn-glycerol-3-phosphate acyltransferase converts LPA into phosphatidic acid (PA or 1,2-diacyl-sn-glycerol 3-phosphate) by esterifying an acyl-group to the sn-2 position of the glycerol backbone. PA is then transferred to the inner mitochondrial membrane to continue cardiolipin synthesis. Fourth, magnesium-dependent phosphatidate cytidylyltransferase catalyzes the conversion of PA into CDP-diacylglycerol. Fifth, CDP-diacylglycerol--glycerol-3-phosphate 3-phosphatidyltransferase synthesizes phosphatidylglycerophosphate (PGP). Sixth, phosphatidylglycerophosphatase and protein-tyrosine phosphatase dephosphorylates PGP to form phosphatidylglycerol (PG). Last, cardiolipin synthase catalyzes the synthesis of cardiolipin by transferring a phosphatidyl group from a second CDP-diacylglycerol to PG. It requires a divalent metal cation cofactor.

Proteins:
Glycerol-3-phosphate dehydrogenase [NAD(+)], cytoplasmic (GPD1, P21695); 1-Acyl-sn-glycerol-3-phosphate acyltransferase epsilon (AGPAT5, Q9NUQ2); Phosphatidate cytidylyltransferase 2 (CDS2, O95674); CDP-diacylglycerol--glycerol-3-phosphate 3-phosphatidyltransferase, mitochondrial (PGS1, Q32NB8); Phosphatidylglycerophosphatase and protein-tyrosine phosphatase 1 (PTPMT1, Q8WUK0); Cardiolipin synthase (CRLS1, Q9UJA2); Glycerol-3-phosphate acyltransferase

Genes in the diagram:
GPAM

Metabolites:
CDP-DG(18:1(9Z)/22:5(4Z,7Z,10Z,13Z,16Z)); Coenzyme A; Cytidine monophosphate; Cytidine triphosphate; Dihydroxyacetone phosphate; Glycerol 3-phosphate; Hydrogen Ion; LysoPA(18:1(9Z)/0:0); NAD; NADH; Oleoyl-CoA; Osbondoyl-CoA; PA(18:1(9Z)/22:5(4Z,7Z,10Z,13Z,16Z)); PG(16:0/16:0); PGP(18:1(9Z)/22:5(4Z,7Z,10Z,13Z,16Z)); Phosphate; Pyrophosphate; Water

Reactions among these elements:
1. Dihydroxyacetone phosphate + NADH => Glycerol 3-phosphate + NAD; catalyst: Glycerol-3-phosphate dehydrogenase [NAD(+)], cytoplasmic (GPD1)
2. Oleoyl-CoA + Glycerol 3-phosphate => Coenzyme A + LysoPA(18:1(9Z)/0:0); catalyst: Glycerol-3-phosphate acyltransferase (GPAM), glycerol-3-phosphate acyltransferase
3. LysoPA(18:1(9Z)/0:0) + Osbondoyl-CoA => PA(18:1(9Z)/22:5(4Z,7Z,10Z,13Z,16Z)) + Coenzyme A; catalyst: 1-Acyl-sn-glycerol-3-phosphate acyltransferase epsilon (AGPAT5)
4. Cytidine triphosphate + PA(18:1(9Z)/22:5(4Z,7Z,10Z,13Z,16Z)) => Pyrophosphate + CDP-DG(18:1(9Z)/22:5(4Z,7Z,10Z,13Z,16Z)); catalyst: Phosphatidate cytidylyltransferase 2 (CDS2)
5. CDP-DG(18:1(9Z)/22:5(4Z,7Z,10Z,13Z,16Z)) + Glycerol 3-phosphate => PGP(18:1(9Z)/22:5(4Z,7Z,10Z,13Z,16Z)) + Cytidine monophosphate; catalyst: CDP-diacylglycerol--glycerol-3-phosphate 3-phosphatidyltransferase, mitochondrial (PGS1)

References:
PMID 16678169, PMID 21173190, PMID 22409430, PMID 18238778, PMID 24549054, PMID 7772607, PMID 14702039, PMID 17974005